One subsystem of AGORA2 Streptococcus intermedius F0395, a genome-scale metabolic model of Streptococcus intermedius F0395, version 2.01: 6 reactions and 8 genes.

reaction | equation | compartment | EC | gene rule | PMID
Alanyl Aminopeptidase (Cys-Gly) | L-cysteinylglycine + H2O -> L-cysteine + Glycine | cytosol | 3.4.11.1, 3.4.11.2, 3.4.11.23, 3.4.13.-, 3.4.13.18 | (WP_003034526.1 or HMPREF9682_RS02870) or HMPREF9682_RS07205 | -
Gamma-Glutamylcysteine Synthetase | ATP + L-cysteine + L-glutamate -> ADP + gamma-L-Glutamyl-L-cysteine + H+ + phosphate | cytosol | 6.3.2.2 | HMPREF9682_RS07815 | -
Glutathione Synthetase | ATP + gamma-L-Glutamyl-L-cysteine + Glycine -> ADP + Reduced glutathione + H+ + phosphate | cytosol | 6.3.2.3 | HMPREF9682_RS07815 | -
glutathione:NADP+ oxidoreductase (CoA-acylating) | CoA + Reduced glutathione + NADP+ <-> CoA-glutathione + NADPH | cytosol | - | HMPREF9682_RS01935 or WP_003068818.1 | -
glutathione disulfide reductase | 2 Reduced glutathione + NADP+ <-> Oxidized glutathione + H+ + NADPH | cytosol | 1.8.1.7 | HMPREF9682_RS04070 | -
trypanothione:hydroperoxide oxidoreductase | N1,N8-Bis(glutathionyl)spermidine + Hydroperoxide <-> H2O + ROH + Trypanothione disulfide | cytosol | - | WP_003070257.1 | -

Subsystem: Glutathione metabolism